Path2Models BMID000000142697: Riboflavin metabolism
Organism: Xanthomonas oryzae pv. oryzicola BLS256
11 reactions and 8 genes.
The model assigns no subsystems; reactions are grouped by the KEGG pathway of their KEGG reaction, so a group may be only a fragment of its pathway. Arrows are two-way because the pipeline did not curate directions.

reaction | equation | compartment | EC | gene rule | PMID
MNXR55426_i: ATP:FMN adenylyltransferase | H(+) + ATP + flavin mononucleotide <-> diphosphate(3-) + FAD | intracellular | 2.7.7.2 | XOC_3463 | -
MNXR2835_i: GTP 7,8-8,9-dihydrolase (diphosphate-forming) | 3 H2O + GTP <-> 2 H(+) + diphosphate(3-) + formate + 2,5-diamino-4-hydroxy-6-(5-phosphonatoribosylamino)pyrimidine(3-) | intracellular | 3.5.4.25 | XOC_0814 or XOC_4124 | -
MNXR1583_i: 2,5-Diamino-6-hydroxy-4-(5-phosphoribosylamino)-pyrimidine 2-aminohydrolase | H(+) + H2O + 2,5-diamino-4-hydroxy-6-(5-phosphonatoribosylamino)pyrimidine(3-) <-> NH4(+) + 5-amino-6-(5-phospho-D-ribosylamino)uracil | intracellular | 3.5.4.26 | XOC_0811 | -
MNXR745_i: 5-amino-6-(5-phosphoribitylamino)uracil:NADP+ 1'-oxidoreductase | H(+) + 5-amino-6-(5-phospho-D-ribosylamino)uracil + NADPH <-> 5-amino-6-(5-phospho-D-ribitylamino)uracil + NADP(+) | intracellular | 1.1.1.193 | XOC_0811 | -
MNXR55424_i: FMNH2:NADP+ oxidoreductase | 2 H(+) + flavin mononucleotide + NADPH <-> FMNH2 + NADP(+) | intracellular | 1.5.1.-, 1.5.1.29, 1.5.1.38, 1.5.1.39 | XOC_4353 | -
MNXR55427_i: FMNH2:NAD+ oxidoreductase | 2 H(+) + NADH(2-) + flavin mononucleotide <-> FMNH2 + NAD(+) | intracellular | 1.5.1.-, 1.5.1.29, 1.5.1.39, 1.5.1.41, 1.5.1.42 | XOC_4353 | -
MNXR55201_i: D-ribulose 5-phosphate formate-lyase (L-3,4-dihydroxybutan-2-one 4-phosphate-forming) | H(+) + 1-deoxy-L-glycero-tetrulose 4-phosphate + formate <-> D-ribulose 5-phosphate(2-) | intracellular | 4.1.99.12 | XOC_0814 | -
MNXR54973_i: riboflavin-5-phosphate phosphohydrolase (acid optimum) | H2O + flavin mononucleotide <-> riboflavin + phosphate | intracellular | 3.1.3.-, 3.1.3.2 | XOC_0877 or XOC_4684 | -
MNXR55877_i: ATP:riboflavin 5'-phosphotransferase | H(+) + flavin mononucleotide + ADP <-> riboflavin + ATP | intracellular | 2.7.1.26 | XOC_3463 | -
MNXR4584_i: 6,7-Dimethyl-8-(1-D-ribityl)lumazine:6,7-dimethyl-8-(1-D-ribityl)lumazine 2,3-butanediyltransferase | H(+) + riboflavin + 5-amino-6-(D-ribitylamino)uracil <-> H(+) + 2 6,7-dimethyl-8-(1-D-ribityl)lumazine | intracellular | 2.5.1.9 | XOC_0813 | -
MNXR57281_i: CTP:riboflavin 5'-phosphotransferase | H(+) + CDP + flavin mononucleotide <-> riboflavin + CTP(3-) | intracellular | 2.7.1.161 | XOC_3463 | -

Genes: XOC_0814, XOC_3463, XOC_0877, XOC_4684, XOC_4124, XOC_0811, XOC_0813, XOC_4353